Pathway: Aminobenzoate degradation - Brevundimonas sp. 'scallop'
KEGG pathway bres00627
Organism: Brevundimonas sp. 'scallop' (Prokaryotes > Bacteria > Alphaproteobacteria > Brevundimonas)
The steps and any description are KEGG's general ones. This genome's genes are matched to them by orthology.
Class: Metabolism > Xenobiotics biodegradation and metabolism

## Reactions
- Phenol => 4-Hydroxybenzoate. 4-Hydroxybenzoate <=> Phenol + CO2 (R01238, EC 4.1.1.61). Catalysed by flavin prenyltransferase: E4341_06120.
- Benzamide => Benzoate. Benzamide + H2O <=> Benzoate + Ammonia (R05590, EC 3.5.1.4). Catalysed by amidase: E4341_08370.
